One subsystem of 698955.3 (emmamglass/Gardnerella_Pangenome), a genome-scale metabolic model of Gardnerella vaginalis 55152: 8 reactions and 12 genes.
The model file names no subsystems; reactions are grouped by the subsystem or pathway that their identifiers have in BiGG, VMH, KEGG or MetaCyc, so a group may be only a fragment of its pathway.
The model names genes by KEGG entries, such as asol:BEN76_03690. These are probably homologs, not this organism's own genes.

reaction | equation | compartment | EC | gene rule | PMID
[Poly-N-Acetyl-D-Glucosaminyl-(1->4)-(N-Acetyl-D-Muramoylpentapeptide)]-Diphosphoundecaprenol:[N-Acetyl-D-Glucosaminyl-(1->4)-N-Acetyl-D-Muramoylpentapeptide]-Diphosphoundecaprenol Polysaccharidetransferase | Bactoprenyl diphosphate => Undecaprenyl-diphospho-N-acetylmuramoyl--N-acetylglucosamine-L-ala-D-glu-meso-2-6-diaminopimeloyl-D-ala-D-ala | cytosol | 2.4.1.129 | asol:BEN76_03690 or blj:BLD_1381 or prr:AT705_15850 or gvh:HMPREF9231_0015 or cpy:Cphy_1337 | -
Udp-N-Acetyl-D-Glucosamine:Undecaprenyl-Diphospho-N-Acetylmuramoyl-L-Alanyl-Gamma-D-Glutamyl-Meso-2,6-Diaminopimeloyl-D-Alanyl-D-Alanine 4-Beta-N-Acetylglucosaminlytransferase | UDP-N-acetylglucosamine + Undecaprenyl-diphospho-N-acetylmuramoyl-L-alanyl-D-glutamyl-meso-2-6-diaminopimeloyl-D-alanyl-D-alanine <=> Undecaprenyl-diphospho-N-acetylmuramoyl--N-acetylglucosamine-L-ala-D-glu-meso-2-6-diaminopimeloyl-D-ala-D-ala + UDP | cytosol | 2.4.1.227 | lxy:O159_16300 or gvh:HMPREF9231_1083 | -
Undecaprenyl-diphosphate phosphohydrolase | Bactoprenyl diphosphate + H2O => Phosphate + 2 H+ + Undecaprenylphosphate | cytosol | 3.6.1.27 | lje:BUE77_02575 | -
Udpmurac(Oyl-L-Ala-D-Gamma-Glu-L-Lys-D-Ala-D-Ala):Undecaprenyl-Phosphate Phospho-N-Acetylmuramoyl-Pentapeptide-Transferase | Undecaprenylphosphate + UDPMurAc(oyl-L-Ala-D-gamma-Glu-L-Lys-D-Ala-D-Ala) <=> MurAc(oyl-L-Ala-D-gamma-Glu-L-Lys-D-Ala-D-Ala)-diphospho- undecaprenol + UMP | cytosol | 2.7.8.13 | gvh:HMPREF9231_1086 | -
Udp-N-Acetylmuramoyl-L-Alanyl-Gamma-D-Glutamyl-Meso-2,6-Diaminopimeloyl-D-Alanyl-D-Alanine:Undecaprenyl-Phosphate Phospho-N-Acetylmuramoyl-Pentapeptide-Transferase | UDP-N-acetylmuramoyl-L-alanyl-D-glutamyl-6-carboxy-L-lysyl-D-alanyl- D-alanine + Undecaprenylphosphate <=> Undecaprenyl-diphospho-N-acetylmuramoyl-L-alanyl-D-glutamyl-meso-2-6-diaminopimeloyl-D-alanyl-D-alanine + UMP | cytosol | 2.7.8.13 | gvh:HMPREF9231_1086 | -
Udp-N-Acetyl-D-Glucosamine:N-Acetyl-Alpha-D-Muramyl(Oyl-L-Ala-Gamma-D-Glu-L-Lys-D-Ala-D-Ala)-Diphosphoundecaprenol 4-Beta-N-Acetylglucosaminlytransferase | UDP-N-acetylglucosamine + MurAc(oyl-L-Ala-D-gamma-Glu-L-Lys-D-Ala-D-Ala)-diphospho- undecaprenol <=> Undecaprenyl-diphospho-N-acetylmuramoyl-(N-acetylglucosamine)-L-alanyl-gamma-D-glutamyl-L-lysyl-D-alanyl-D-alanine + UDP | cytosol | 2.4.1.227 | lxy:O159_16300 or gvh:HMPREF9231_1083 | -
L-alanyl-tRNA:undecaprenyl-diphospho-N-acetylmuramoyl-(N-acetylglucosamine)-L-alanyl-gamma-D-glutamyl-L-lysyl-D-alanyl-D-alanine N6-alanyltransferase | L-Alanyl-tRNA + Undecaprenyl-diphospho-N-acetylmuramoyl-(N-acetylglucosamine)-L-alanyl-gamma-D-glutamyl-L-lysyl-D-alanyl-D-alanine <=> Undecaprenyl-diphospho-N-acetylmuramoyl-(N-acetylglucosamine)-L-alanyl-gamma-D-glutamyl-L-lysyl-(L-alanyl)-D-alanyl-D-alanine + tRNA(Ala) + H+ | cytosol | 2.3.2.10 | gvh:HMPREF9231_1109 | -
Udp-N-Acetylmuramoyl-L-Alanyl-D-Glutamyl-L-Lysine:Alanyl-D-Alanine Ligase (Adp-Forming) | UDP-N-acetylmuramoyl-L-alanyl-D-glutamyl-L-lysine + ATP + Ala-Ala <=> UDP-N-acetylmuramoyl-L-alanyl-D-glutamyl-L-lysyl-D-alanyl-D-alanine + ADP + Phosphate + H+ | cytosol | 6.3.2.10 | slac:SKTS_14590 or gvh:HMPREF9231_1087 | -

Genes: gvh:HMPREF9231_1086, lxy:O159_16300, gvh:HMPREF9231_1083, gvh:HMPREF9231_1109, asol:BEN76_03690, blj:BLD_1381, prr:AT705_15850, gvh:HMPREF9231_0015, cpy:Cphy_1337, lje:BUE77_02575, slac:SKTS_14590, gvh:HMPREF9231_1087

Subsystem: Peptidoglycan biosynthesis